726.440 (emmamglass/Bacterial_Pathogens_GENRE_Database): Nitrotoluene degradation
Organism: Haemophilus haemolyticus
4 reactions and 6 genes.
The model file names no subsystems; reactions are grouped by the subsystem or pathway that their identifiers have in BiGG, VMH, KEGG or MetaCyc, so a group may be only a fragment of its pathway.
The model names genes by KEGG entries, such as cthm:CFE_0172. These are probably homologs, not this organism's own genes.

1. rxn07824 (rxn07824_c), EC 1.12.99.6, 1.2.7.1, 1.2.99.2
   2,4-Diamino-6-nitrotoluene <-> 2,4-Diamino-6-hydroxylaminotoluene  (cytosol)
   Genes: cthm:CFE_0172 or hay:C3V42_00150 or carg:RSJ17_19510 or hhz:NCTC10839_01582 or tfr:BR63_06570

2. rxn07804 (rxn07804_c), EC 1.-.-.-
   Trinitrotoluene + 2 NADPH + 2 H+ <-> 4-Hydroxylamino-2,6-dinitrotoluene + H2O + 2 NADP  (cytosol)
   Genes: mani:DP067_02240

3. rxn07807 (rxn07807_c), EC 1.-.-.-
   2 NADH + 2 H+ + Trinitrotoluene <-> H2O + 2 NAD + 4-Hydroxylamino-2,6-dinitrotoluene  (cytosol)
   Genes: mani:DP067_02240

4. rxn07832 (rxn07832_c), EC 1.-.-.-
   2 NADH + 2 H+ + Trinitrotoluene <-> 2-Hydroxylamino-4,6-dinitrotoluene + H2O + 2 NAD  (cytosol)
   Genes: mani:DP067_02240